Beta oxidation of fatty acids in Homo sapiens (part 1 of 2)
Subsystem of HeartModel (BonnieDougherty/Cardiotoxicity), a genome-scale metabolic model of Homo sapiens. It holds 291 reactions and 22 genes.

- 12,15,18,21-tetracosatetraenoyl-CoA + 11 CoA + 11 H2O + 11 NAD+ + 7 O2 → 12 acetyl-CoA + 11 H+ + 7 H2O2 + 11 NADH in the compartment p. RCR12501, no gene assigned.
- (9Z,12Z,15Z,18Z,21Z)-tetracosapentaenoyl-CoA + 11 CoA + 11 H2O + 11 NAD+ + 6 O2 → 12 acetyl-CoA + 11 H+ + 6 H2O2 + 11 NADH in the compartment p. RCR12502, no gene assigned.
- hexacosanoyl-CoA + O2 → (2E)-hexacosenoyl-CoA + H2O2 in the compartment p. RCR12504 (EC 1.3.3.6), encoded by ACOX1 or ACOX3.
- (2E)-hexacosenoyl-CoA + H2O → 3-hydroxyhexacosanoyl-CoA in the compartment p. RCR12505 (EC 4.2.1.17), encoded by HADHA and ECI2 and EHHADH and ECI1.
- 3-hydroxyhexacosanoyl-CoA + NAD+ → 3-oxohexacosanoyl-CoA + H+ + NADH in the compartment p. RCR12506 (EC 1.1.1.35, 1.1.1.211), encoded by EHHADH and HSD17B4 and ACAA1.
- 3-oxohexacosanoyl-CoA + CoA → acetyl-CoA + tetracosanoyl-CoA in the compartment p. RCR12507 (EC 2.3.1.16), encoded by MYO5B and ACAA1.
- O2 + tetracosanoyl-CoA → (2E)-tetracosenoyl-CoA + H2O2 in the compartment p. RCR12508 (EC 1.3.3.6), encoded by ACOX1 or ACOX3.
- (2E)-tetracosenoyl-CoA + H2O → 3-hydroxytetracosanoyl-CoA in the compartment p. RCR12509 (EC 4.2.1.17), encoded by HADHA and ECI2 and EHHADH and ECI1.
- 3-hydroxytetracosanoyl-CoA + NAD+ → 3-oxotetracosanoyl-CoA + H+ + NADH in the compartment p. RCR12510 (EC 1.1.1.35, 1.1.1.211), encoded by EHHADH and HSD17B4 and ACAA1.
- 3-oxotetracosanoyl-CoA + CoA → acetyl-CoA + docosanoyl-CoA in the compartment p. RCR12511 (EC 2.3.1.16), encoded by MYO5B and ACAA1.
- docosanoyl-CoA + O2 → (2E)-docosenoyl-CoA + H2O2 in the compartment p. RCR12512 (EC 1.3.3.6), encoded by ACOX1 or ACOX3.
- (2E)-docosenoyl-CoA + H2O → 3-hydroxydocosanoyl-CoA in the compartment p. RCR12513 (EC 4.2.1.17), encoded by HADHA and ECI2 and EHHADH and ECI1.
- 3-hydroxydocosanoyl-CoA + NAD+ → 3-oxodocosanoyl-CoA + H+ + NADH in the compartment p. RCR12514 (EC 1.1.1.35, 1.1.1.211), encoded by EHHADH and HSD17B4 and ACAA1.
- 3-oxodocosanoyl-CoA + CoA → acetyl-CoA + eicosanoyl-CoA in the compartment p. RCR12515 (EC 2.3.1.16), encoded by MYO5B and ACAA1.
- eicosanoyl-CoA + O2 → (2E)-eicosenoyl-CoA + H2O2 in the compartment p. RCR12516 (EC 1.3.3.6), encoded by ACOX1 or ACOX3.
- (2E)-eicosenoyl-CoA + H2O → 3-hydroxyeicosanoyl-CoA in the compartment p. RCR12517 (EC 4.2.1.17), encoded by HADHA and ECI2 and EHHADH and ECI1.
- 3-hydroxyeicosanoyl-CoA + NAD+ → 3-oxoeicosanoyl-CoA + H+ + NADH in the compartment p. RCR12518 (EC 1.1.1.35, 1.1.1.211), encoded by EHHADH and HSD17B4 and ACAA1.
- 3-oxoeicosanoyl-CoA + CoA → acetyl-CoA + stearoyl-CoA in the compartment p. RCR12519 (EC 2.3.1.16), encoded by MYO5B and ACAA1.
- O2 + stearoyl-CoA → (2E)-octadecenoyl-CoA + H2O2 in the compartment p. RCR12520 (EC 1.3.3.6), encoded by ACOX1 or ACOX3.
- (2E)-octadecenoyl-CoA + H2O → 3-hydroxyoctadecanoyl-CoA in the compartment p. RCR12521 (EC 4.2.1.17), encoded by HADHA and ECI2 and EHHADH and ECI1.
- 3-hydroxyoctadecanoyl-CoA + NAD+ → 3-oxooctadecanoyl-CoA + H+ + NADH in the compartment p. RCR12522 (EC 1.1.1.35, 1.1.1.211), encoded by EHHADH and HSD17B4 and ACAA1.
- 3-oxooctadecanoyl-CoA + CoA → acetyl-CoA + palmitoyl-CoA in the compartment p. RCR12523 (EC 2.3.1.16), encoded by MYO5B and ACAA1. PMID 1679347.
- O2 + palmitoyl-CoA → (2E)-hexadecenoyl-CoA + H2O2 in the compartment p. RCR12524 (EC 1.3.3.6), encoded by ACOX1 or ACOX3. PMID 7876265, 8159712.
- (2E)-hexadecenoyl-CoA + H2O → (S)-3-hydroxyhexadecanoyl-CoA in the compartment p. RCR12525 (EC 4.2.1.17), encoded by HADHA and ECI2 and EHHADH and ECI1.
- (S)-3-hydroxyhexadecanoyl-CoA + NAD+ → 3-oxopalmitoyl-CoA + H+ + NADH in the compartment p. RCR12526 (EC 1.1.1.35, 1.1.1.211), encoded by EHHADH and HSD17B4 and ACAA1.
- 3-oxopalmitoyl-CoA + CoA → acetyl-CoA + myristoyl-CoA in the compartment p. RCR12527 (EC 2.3.1.16), encoded by MYO5B and ACAA1. PMID 1679347.
- myristoyl-CoA + O2 → (2E)-tetradecenoyl-CoA + H2O2 in the compartment p. RCR12528 (EC 1.3.3.6), encoded by ACOX1 or ACOX3.
- (2E)-tetradecenoyl-CoA + H2O → (S)-3-hydroxytetradecanoyl-CoA in the compartment p. RCR12529 (EC 4.2.1.17), encoded by HADHA and ECI2 and EHHADH and ECI1.
- (S)-3-hydroxytetradecanoyl-CoA + NAD+ → 3-oxotetradecanoyl-CoA + H+ + NADH in the compartment p. RCR12530 (EC 1.1.1.35, 1.1.1.211), encoded by EHHADH and HSD17B4 and ACAA1.
- 3-oxotetradecanoyl-CoA + CoA → acetyl-CoA + lauroyl-CoA in the compartment p. RCR12531 (EC 2.3.1.16), encoded by MYO5B and ACAA1. PMID 1679347.
- lauroyl-CoA + O2 → (2E)-dodecenoyl-CoA + H2O2 in the compartment p. RCR10696 (EC 1.3.3.6), encoded by ACOX1 or ACOX3. PMID 17603022, 6240978, 7876265.
- (2E)-dodecenoyl-CoA + H2O → (S)-3-hydroxydodecanoyl-CoA in the compartment p. RCR12532 (EC 4.2.1.17), encoded by HADHA and ECI2 and EHHADH and ECI1.
- (S)-3-hydroxydodecanoyl-CoA + NAD+ → 3-oxododecanoyl-CoA + H+ + NADH in the compartment p. RCR12533 (EC 1.1.1.35, 1.1.1.211), encoded by EHHADH and HSD17B4 and ACAA1.
- 3-oxododecanoyl-CoA + CoA → acetyl-CoA + decanoyl-CoA in the compartment p. RCR12534 (EC 2.3.1.16), encoded by MYO5B and ACAA1. PMID 1679347.
- decanoyl-CoA + O2 → (2E)-decenoyl-CoA + H2O2 in the compartment p. RCR12535 (EC 1.3.3.6), encoded by ACOX1 or ACOX3.
- (2E)-decenoyl-CoA + H2O → (S)-hydroxydecanoyl-CoA in the compartment p. RCR12536 (EC 4.2.1.17), encoded by HADHA and ECI2 and EHHADH and ECI1.
- (S)-hydroxydecanoyl-CoA + NAD+ → 3-oxodecanoyl-CoA + H+ + NADH in the compartment p. RCR12537 (EC 1.1.1.35, 1.1.1.211), encoded by EHHADH and HSD17B4 and ACAA1.
- 3-oxodecanoyl-CoA + CoA → acetyl-CoA + octanoyl-CoA in the compartment p. RCR14515 (EC 2.3.1.16), encoded by MYO5B and ACAA1. PMID 1679347.
- O2 + octanoyl-CoA → (2E)-octenoyl-CoA + H2O2 in the compartment p. RCR14516 (EC 1.3.3.6), encoded by ACOX1 or ACOX3.
- (2E)-octenoyl-CoA + H2O → (S)-hydroxyoctanoyl-CoA in the compartment p. RCR12538 (EC 4.2.1.17), encoded by HADHA and ECI2 and EHHADH and ECI1.
- (S)-hydroxyoctanoyl-CoA + NAD+ → 3-oxooctanoyl-CoA + H+ + NADH in the compartment p. RCR12539 (EC 1.1.1.35, 1.1.1.211), encoded by EHHADH and HSD17B4 and ACAA1.
- 3-oxooctanoyl-CoA + CoA → acetyl-CoA + hexanoyl-CoA in the compartment p. RCR14517 (EC 2.3.1.16), encoded by MYO5B and ACAA1.
- hexanoyl-CoA + O2 → (2E)-hexenoyl-CoA + H2O2 in the compartment p. RCR14518 (EC 1.3.3.6), encoded by ACOX1 or ACOX3.
- (2E)-hexenoyl-CoA + H2O → (S)-hydroxyhexanoyl-CoA in the compartment p. RCR12540 (EC 4.2.1.17), encoded by HADHA and ECI2 and EHHADH and ECI1.
- (S)-hydroxyhexanoyl-CoA + NAD+ → 3-oxohexanoyl-CoA + H+ + NADH in the compartment p. RCR12541 (EC 1.1.1.35, 1.1.1.211), encoded by EHHADH and HSD17B4 and ACAA1.
- 3-oxohexanoyl-CoA + CoA → acetyl-CoA + butyryl-CoA in the compartment p. RCR12542 (EC 2.3.1.16), encoded by MYO5B and ACAA1.
- butyryl-CoA + O2 → crotonyl-CoA + H2O2 in the compartment p. RCR12543 (EC 1.3.3.6), encoded by ACOX1 or ACOX3.
- crotonyl-CoA + H2O → (S)-3-hydroxybutyryl-CoA in the compartment p. RCR12544 (EC 4.2.1.17), encoded by HADHA and ECI2 and EHHADH and ECI1. PMID 7558027.
- (S)-3-hydroxybutyryl-CoA + NAD+ → acetoacetyl-CoA + H+ + NADH in the compartment p. RCR12545 (EC 1.1.1.35, 1.1.1.211), encoded by EHHADH and HSD17B4 and ACAA1. PMID 10319576, 11111079.
- (2E)-decenoyl-CoA ⇌ trans-3-decenoyl-CoA in the compartment p. RCR14522 (EC 5.3.3.8), encoded by HADHA and ECI2 and EHHADH and ECI1.
- (2E)-dodecenoyl-CoA ⇌ (3Z)-dodecenoyl-CoA in the compartment p. RCR12575 (EC 5.3.3.8), encoded by HADHA and ECI2 and EHHADH and ECI1. PMID 10419495, 2303409.
- (2E)-dodecenoyl-CoA ⇌ (5Z)-dodecenoyl-CoA in the compartment p. RCR12584 (EC 5.3.3.8), encoded by HADHA and ECI2 and EHHADH and ECI1.
- 10 CoA + 10 H2O + 10 NAD+ + 10 O2 + tricosanoyl-CoA → 10 acetyl-CoA + 10 H+ + 10 H2O2 + 10 NADH + propanoyl-CoA in the compartment p. RCR12546, no gene assigned.
- hexacosenoyl-CoA + O2 → H2O2 + trans,cis-2,17-hexacosadienoyl-CoA in the compartment p. RCR12547 (EC 1.3.3.6), encoded by ACOX1 or ACOX3.
- H2O + trans,cis-2,17-hexacosadienoyl-CoA → 3(S)-hydroxy-hexacosenoyl-CoA in the compartment p. RCR12548 (EC 4.2.1.17), encoded by HADHA and ECI2 and EHHADH and ECI1.
- 3(S)-hydroxy-hexacosenoyl-CoA + NAD+ → 3-oxo-hexacosenoyl-CoA + H+ + NADH in the compartment p. RCR12549 (EC 1.1.1.35, 1.1.1.211), encoded by EHHADH and HSD17B4 and ACAA1.
- 3-oxo-hexacosenoyl-CoA + CoA → (15Z)-tetracosenoyl-CoA + acetyl-CoA in the compartment p. RCR12550 (EC 2.3.1.16), encoded by MYO5B and ACAA1.
- (15Z)-tetracosenoyl-CoA + O2 → H2O2 + trans,cis-2,15-tetracosadienoyl-CoA in the compartment p. RCR12551 (EC 1.3.3.6), encoded by ACOX1 or ACOX3.
- H2O + trans,cis-2,15-tetracosadienoyl-CoA → 3(S)-hydroxy-cis-15-tetracosaenoyl-CoA in the compartment p. RCR12552 (EC 4.2.1.17), encoded by HADHA and ECI2 and EHHADH and ECI1.
- 3(S)-hydroxy-cis-15-tetracosaenoyl-CoA + NAD+ → 3-oxo-cis-15-tetracosaenoyl-CoA + H+ + NADH in the compartment p. RCR12553 (EC 1.1.1.35, 1.1.1.211), encoded by EHHADH and HSD17B4 and ACAA1.
- 3-oxo-cis-15-tetracosaenoyl-CoA + CoA → (13Z)-docosenoyl-CoA + acetyl-CoA in the compartment p. RCR12554 (EC 2.3.1.16), encoded by MYO5B and ACAA1.
- (13Z)-docosenoyl-CoA + O2 → H2O2 + trans,cis-2,13-docosadienoyl-CoA in the compartment p. RCR12555 (EC 1.3.3.6), encoded by ACOX1 or ACOX3.
- H2O + trans,cis-2,13-docosadienoyl-CoA → 3(S)-hydroxy-13-cis-docosenoyl-CoA in the compartment p. RCR12556 (EC 4.2.1.17), encoded by HADHA and ECI2 and EHHADH and ECI1.
- 3(S)-hydroxy-13-cis-docosenoyl-CoA + NAD+ → 3-oxo-13cis-docosenoyl-CoA + H+ + NADH in the compartment p. RCR12557 (EC 1.1.1.35, 1.1.1.211), encoded by EHHADH and HSD17B4 and ACAA1.
- 3-oxo-13cis-docosenoyl-CoA + CoA → (11Z)-eicosenoyl-CoA + acetyl-CoA in the compartment p. RCR12558 (EC 2.3.1.16), encoded by MYO5B and ACAA1.
- (11Z)-eicosenoyl-CoA + O2 → H2O2 + trans,cis-2,11-eicosadienoyl-CoA in the compartment p. RCR12559 (EC 1.3.3.6), encoded by ACOX1 or ACOX3.
- H2O + trans,cis-2,11-eicosadienoyl-CoA → 3(S)-hydroxy-11-cis-eicosenoyl-CoA in the compartment p. RCR12560 (EC 4.2.1.17), encoded by HADHA and ECI2 and EHHADH and ECI1.
- 3(S)-hydroxy-11-cis-eicosenoyl-CoA + NAD+ → 3-oxo-11-cis-eicosenoyl-CoA + H+ + NADH in the compartment p. RCR12561 (EC 1.1.1.35, 1.1.1.211), encoded by EHHADH and HSD17B4 and ACAA1.
- 3-oxo-11-cis-eicosenoyl-CoA + CoA → acetyl-CoA + oleoyl-CoA in the compartment p. RCR12562 (EC 2.3.1.16), encoded by MYO5B and ACAA1.
- O2 + oleoyl-CoA → H2O2 + trans,cis-octadeca-2,9-dienoyl-CoA in the compartment p. RCR12563 (EC 1.3.3.6), encoded by ACOX1 or ACOX3.
- H2O + trans,cis-octadeca-2,9-dienoyl-CoA → (S)-3-hydroxyoleyleoyl-CoA in the compartment p. RCR12564 (EC 4.2.1.17), encoded by HADHA and ECI2 and EHHADH and ECI1.
- (S)-3-hydroxyoleyleoyl-CoA + NAD+ → 3-oxooleoyl-CoA + H+ + NADH in the compartment p. RCR12565 (EC 1.1.1.35, 1.1.1.211), encoded by EHHADH and HSD17B4 and ACAA1.
- 3-oxooleoyl-CoA + CoA → 7-hexadecenoyl-CoA + acetyl-CoA in the compartment p. RCR12566 (EC 2.3.1.16), encoded by MYO5B and ACAA1.
- 7-hexadecenoyl-CoA + O2 → H2O2 + trans,cis-hexadeca-2,7-dienoyl-CoA in the compartment p. RCR12567 (EC 1.3.3.6), encoded by ACOX1 or ACOX3.
- H2O + trans,cis-hexadeca-2,7-dienoyl-CoA → (S)-3-hydroxy-7-hexadecenoyl-CoA in the compartment p. RCR12568 (EC 4.2.1.17), encoded by HADHA and ECI2 and EHHADH and ECI1.
- (S)-3-hydroxy-7-hexadecenoyl-CoA + NAD+ → 3-oxo-7-hexadecenoyl-CoA + H+ + NADH in the compartment p. RCR12569 (EC 1.1.1.35, 1.1.1.211), encoded by EHHADH and HSD17B4 and ACAA1.
- 3-oxo-7-hexadecenoyl-CoA + CoA → 5-tetradecenoyl-CoA + acetyl-CoA in the compartment p. RCR12570 (EC 2.3.1.16), encoded by MYO5B and ACAA1.
- 5-tetradecenoyl-CoA + O2 → H2O2 + trans,cis-myristo-2,5-dienoyl-CoA in the compartment p. RCR12571 (EC 1.3.3.6), encoded by ACOX1 or ACOX3.
- H2O + trans,cis-myristo-2,5-dienoyl-CoA → cis-(3S)-hydroxytetradec-5-enoyl-CoA in the compartment p. RCR12572 (EC 4.2.1.17), encoded by HADHA and ECI2 and EHHADH and ECI1.
- cis-(3S)-hydroxytetradec-5-enoyl-CoA + NAD+ → 3-oxomyrist-5-enoyl-CoA + H+ + NADH in the compartment p. RCR12573 (EC 1.1.1.35, 1.1.1.211), encoded by EHHADH and HSD17B4 and ACAA1.
- 3-oxomyrist-5-enoyl-CoA + CoA → (3Z)-dodecenoyl-CoA + acetyl-CoA in the compartment p. RCR12574 (EC 2.3.1.16), encoded by MYO5B and ACAA1.
- linoleoyl-CoA + O2 → H2O2 + trans,cis,cis-2,9,12-octadecatrienoyl-CoA in the compartment p. RCR12606 (EC 1.3.3.6), encoded by ACOX1 or ACOX3.
- H2O + trans,cis,cis-2,9,12-octadecatrienoyl-CoA → (3S)-3-hydroxylinoleoyl-CoA in the compartment p. RCR12607 (EC 4.2.1.17), encoded by HADHA and ECI2 and EHHADH and ECI1.
- (3S)-3-hydroxylinoleoyl-CoA + NAD+ → 3-oxolinoleoyl-CoA + H+ + NADH in the compartment p. RCR12608 (EC 1.1.1.35, 1.1.1.211), encoded by EHHADH and HSD17B4 and ACAA1.
- 3-oxolinoleoyl-CoA + CoA → acetyl-CoA + cis,cis-palmito-7,10-dienoyl-CoA in the compartment p. RCR12609 (EC 2.3.1.16), encoded by MYO5B and ACAA1.
- cis,cis-palmito-7,10-dienoyl-CoA + O2 → H2O2 + trans,cis,cis-2,7,10-hexadecatrienoyl-CoA in the compartment p. RCR12610 (EC 1.3.3.6), encoded by ACOX1 or ACOX3.
- H2O + trans,cis,cis-2,7,10-hexadecatrienoyl-CoA → (3S)-3-hydroxy-cis,cis-palmito-7,10-dienoyl-CoA in the compartment p. RCR12611 (EC 4.2.1.17), encoded by HADHA and ECI2 and EHHADH and ECI1.
- (3S)-3-hydroxy-cis,cis-palmito-7,10-dienoyl-CoA + NAD+ → 3-oxo-cis,cis-7,10-hexadecadienoyl-CoA + H+ + NADH in the compartment p. RCR12612 (EC 1.1.1.35, 1.1.1.211), encoded by EHHADH and HSD17B4 and ACAA1.
- 3-oxo-cis,cis-7,10-hexadecadienoyl-CoA + CoA → acetyl-CoA + cis,cis-myristo-5,8-dienoyl-CoA in the compartment p. RCR12613 (EC 2.3.1.16), encoded by MYO5B and ACAA1.
- cis,cis-myristo-5,8-dienoyl-CoA + O2 → H2O2 + trans-2-cis,cis-5,8-tetradecatrienoyl-CoA in the compartment p. RCR14519 (EC 1.3.3.6), encoded by ACOX1 or ACOX3.
- H2O + trans-2-cis,cis-5,8-tetradecatrienoyl-CoA → 3(S)-hydroxy-(5Z,8Z)-tetradecadienoyl-CoA in the compartment p. RCR14520 (EC 4.2.1.17), encoded by HADHA and ECI2 and EHHADH and ECI1.
- 3(S)-hydroxy-(5Z,8Z)-tetradecadienoyl-CoA + NAD+ → 3-oxo-cis,cis-5,8-tetradecadienoyl-CoA + H+ + NADH in the compartment p. RCR12614 (EC 1.1.1.35, 1.1.1.211), encoded by EHHADH and HSD17B4 and ACAA1.
- 3-oxo-cis,cis-5,8-tetradecadienoyl-CoA + CoA → acetyl-CoA + cis,cis-3,6-dodecadienoyl-CoA in the compartment p. RCR12615 (EC 2.3.1.16), encoded by MYO5B and ACAA1.
- cis,cis-3,6-dodecadienoyl-CoA + O2 → H2O2 + trans,cis-lauro-2,6-dienoyl-CoA in the compartment p. RCR12616 (EC 5.3.3.8), encoded by HADHA and ECI2 and EHHADH and ECI1.
- H2O + trans,cis-lauro-2,6-dienoyl-CoA → (3S)-3-hydroxydodec-cis-6-enoyl-CoA in the compartment p. RCR12617 (EC 4.2.1.17), encoded by HADHA and ECI2 and EHHADH and ECI1.
- (3S)-3-hydroxydodec-cis-6-enoyl-CoA + NAD+ → 3-oxolaur-6-cis-enoyl-CoA + H+ + NADH in the compartment p. RCR12618 (EC 1.1.1.35, 1.1.1.211), encoded by EHHADH and HSD17B4 and ACAA1.
- 3-oxolaur-6-cis-enoyl-CoA + CoA → 4-cis-decenoyl-CoA + acetyl-CoA in the compartment p. RCR12619 (EC 2.3.1.16), encoded by MYO5B and ACAA1.
- 4-cis-decenoyl-CoA → 2-trans-4-cis-decadienoyl-CoA + 2 H+ in the compartment p. RCR12620 (EC 1.3.3.6), encoded by ACOX1 or ACOX3.
- 2-trans-4-cis-decadienoyl-CoA + NAD+ → H+ + NADH + trans-3-decenoyl-CoA in the compartment p. RCR14521 (EC 1.3.1.34), encoded by DECR1 or DECR2.
- docosanoyl-CoA + FAD → (2E)-docosenoyl-CoA + FADH2 in the mitochondrion. RCR12621 (EC 1.3.8.7, 1.3.8.8, 1.3.8.9, 1.3.99.-), encoded by ACADL or ACADM or ACADVL or ACAD9.
- (2E)-docosenoyl-CoA + H2O → 3-hydroxydocosanoyl-CoA in the mitochondrion. RCR12622 (EC 4.2.1.17), encoded by ECHS1 and EHHADH and HADHA.
- 3-hydroxydocosanoyl-CoA + NAD+ → 3-oxodocosanoyl-CoA + H+ + NADH in the mitochondrion. RCR12623 (EC 1.1.1.35, 1.1.1.211), encoded by HSD17B10 and HADH and HADHA.
- 3-oxodocosanoyl-CoA + CoA → acetyl-CoA + eicosanoyl-CoA in the mitochondrion. RCR12624 (EC 2.3.1.16, 1.1.1.211), encoded by HADHA and HADHB and ACAA2.
- 3-oxo-8(S)-hydroxy-hexadeca-(6E,10Z)-dienoate + CoA ⇌ 6(S)-hydroxy-tetradeca-(4E,8Z)-dienoate + acetyl-CoA in the mitochondrion. RCR12797 (EC 2.3.1.16, 1.1.1.211), encoded by HADHA and HADHB and ACAA2.
- 6(S)-hydroxy-tetradeca-(4E,8Z)-dienoate + O2 → 6(S)-hydroxy-tetradeca-(2E,4E,8Z)-trienoate + H2O2 in the mitochondrion. RCR12799 (EC 1.3.3.6), encoded by ACOX1 or ACOX3.
- 6(S)-hydroxy-tetradeca-(2E,4E,8Z)-trienoate + H+ + NADPH ⇌ 6(S)-hydroxy-tetradeca-(2E,8Z)-dienoate + NADP+ in the mitochondrion. RCR12798 (EC 1.3.1.34), encoded by DECR1 or DECR2.
- 6(S)-hydroxy-tetradeca-(2E,8Z)-dienoate + H2O → 3(S),6(S)-dihydroxy-tetradec-(8Z)-enoate in the mitochondrion. RCR12800 (EC 4.2.1.17), encoded by ECHS1 and EHHADH and HADHA.
- 3(S),6(S)-dihydroxy-tetradec-(8Z)-enoate + NAD+ → 3-oxo-6(S)-hydroxy-tetradec-(8Z)-enoate + H+ + NADH in the mitochondrion. RCR12801 (EC 1.1.1.35, 1.1.1.211), encoded by HSD17B10 and HADH and HADHA.
- 3-oxo-6(S)-hydroxy-tetradec-(8Z)-enoate + CoA → 4(S)-hydroxy-dodec-(6Z)-enoate + acetyl-CoA in the mitochondrion. RCR12802 (EC 2.3.1.16, 1.1.1.211), encoded by HADHA and HADHB and ACAA2.
- eicosanoyl-CoA + FAD → (2E)-eicosenoyl-CoA + FADH2 in the mitochondrion. RCR12625 (EC 1.3.8.7, 1.3.8.8, 1.3.8.9, 1.3.99.-), encoded by ACADL or ACADM or ACADVL or ACAD9.
- (2E)-eicosenoyl-CoA + H2O → 3-hydroxyeicosanoyl-CoA in the mitochondrion. RCR12626 (EC 4.2.1.17), encoded by ECHS1 and EHHADH and HADHA.
- 3-hydroxyeicosanoyl-CoA + NAD+ → 3-oxoeicosanoyl-CoA + H+ + NADH in the mitochondrion. RCR12627 (EC 1.1.1.35, 1.1.1.211), encoded by HSD17B10 and HADH and HADHA.
- 3-oxoeicosanoyl-CoA + CoA → acetyl-CoA + stearoyl-CoA in the mitochondrion. RCR12628 (EC 2.3.1.16, 1.1.1.211), encoded by HADHA and HADHB and ACAA2.
- FAD + stearoyl-CoA → (2E)-octadecenoyl-CoA + FADH2 in the mitochondrion. RCR12629 (EC 1.3.8.7, 1.3.8.8, 1.3.8.9, 1.3.99.-), encoded by ACADL or ACADM or ACADVL or ACAD9.
- (2E)-octadecenoyl-CoA + H2O → 3-hydroxyoctadecanoyl-CoA in the mitochondrion. RCR12630 (EC 4.2.1.17), encoded by ECHS1 and EHHADH and HADHA.
- 3-hydroxyoctadecanoyl-CoA + NAD+ → 3-oxooctadecanoyl-CoA + H+ + NADH in the mitochondrion. RCR12631 (EC 1.1.1.35, 1.1.1.211), encoded by HSD17B10 and HADH and HADHA.
- 3-oxooctadecanoyl-CoA + CoA → acetyl-CoA + palmitoyl-CoA in the mitochondrion. RCR12632 (EC 2.3.1.16, 1.1.1.211), encoded by HADHA and HADHB and ACAA2.
- FAD + palmitoyl-CoA → (2E)-hexadecenoyl-CoA + FADH2 in the mitochondrion. RCR12633 (EC 1.3.8.7, 1.3.8.8, 1.3.8.9, 1.3.99.-), encoded by ACADL or ACADM or ACADVL or ACAD9.
- (2E)-hexadecenoyl-CoA + H2O → (S)-3-hydroxyhexadecanoyl-CoA in the mitochondrion. RCR12634 (EC 4.2.1.17), encoded by ECHS1 and EHHADH and HADHA.
- (S)-3-hydroxyhexadecanoyl-CoA + NAD+ → 3-oxopalmitoyl-CoA + H+ + NADH in the mitochondrion. RCR12635 (EC 1.1.1.35, 1.1.1.211), encoded by HSD17B10 and HADH and HADHA.
- 3-oxopalmitoyl-CoA + CoA → acetyl-CoA + myristoyl-CoA in the mitochondrion. RCR12636 (EC 2.3.1.16, 1.1.1.211), encoded by HADHA and HADHB and ACAA2. PMID 10706581, 1121274, 1679347, 3194209, 6378901, 8241273.
- FAD + myristoyl-CoA → (2E)-tetradecenoyl-CoA + FADH2 in the mitochondrion. RCR12637 (EC 1.3.8.7, 1.3.8.8, 1.3.8.9, 1.3.99.-), encoded by ACADL or ACADM or ACADVL or ACAD9.
- (2E)-tetradecenoyl-CoA + H2O → (S)-3-hydroxytetradecanoyl-CoA in the mitochondrion. RCR12638 (EC 4.2.1.17), encoded by ECHS1 and EHHADH and HADHA.
- (S)-3-hydroxytetradecanoyl-CoA + NAD+ → 3-oxotetradecanoyl-CoA + H+ + NADH in the mitochondrion. RCR12639 (EC 1.1.1.35, 1.1.1.211), encoded by HSD17B10 and HADH and HADHA.
- 3-oxotetradecanoyl-CoA + CoA → acetyl-CoA + lauroyl-CoA in the mitochondrion. RCR12640 (EC 2.3.1.16, 1.1.1.211), encoded by HADHA and HADHB and ACAA2. PMID 1121274, 1679347, 3194209, 6378901, 8241273.
- FAD + lauroyl-CoA → (2E)-dodecenoyl-CoA + FADH2 in the mitochondrion. RCR12641 (EC 1.3.8.7, 1.3.8.8, 1.3.8.9, 1.3.99.-), encoded by ACADL or ACADM or ACADVL or ACAD9.
- (2E)-dodecenoyl-CoA + H2O → (S)-3-hydroxydodecanoyl-CoA in the mitochondrion. RCR12642 (EC 4.2.1.17), encoded by ECHS1 and EHHADH and HADHA.
- (S)-3-hydroxydodecanoyl-CoA + NAD+ → 3-oxododecanoyl-CoA + H+ + NADH in the mitochondrion. RCR12643 (EC 1.1.1.35, 1.1.1.211), encoded by HSD17B10 and HADH and HADHA.
- 3-oxododecanoyl-CoA + CoA → acetyl-CoA + decanoyl-CoA in the mitochondrion. RCR12644 (EC 2.3.1.16, 1.1.1.211), encoded by HADHA and HADHB and ACAA2. PMID 1121274, 1679347, 3194209, 6378901, 8241273.
- decanoyl-CoA + FAD → (2E)-decenoyl-CoA + FADH2 in the mitochondrion. RCR12645 (EC 1.3.8.7, 1.3.99.-), encoded by ACADM or ACAD9.
- (2E)-decenoyl-CoA + H2O → (S)-hydroxydecanoyl-CoA in the mitochondrion. RCR12646 (EC 4.2.1.17), encoded by ECHS1 and EHHADH and HADHA.
- (S)-hydroxydecanoyl-CoA + NAD+ → 3-oxodecanoyl-CoA + H+ + NADH in the mitochondrion. RCR12647 (EC 1.1.1.35, 1.1.1.211), encoded by HSD17B10 and HADH and HADHA.
- 3-oxodecanoyl-CoA + CoA → acetyl-CoA + octanoyl-CoA in the mitochondrion. RCR12648 (EC 2.3.1.16, 1.1.1.211), encoded by HADHA and HADHB and ACAA2. PMID 1121274, 1679347, 3194209, 6378901, 8241273.
- FAD + octanoyl-CoA → (2E)-octenoyl-CoA + FADH2 in the mitochondrion. RCR12649 (EC 1.3.8.7, 1.3.99.-), encoded by ACADM or ACAD9.
- (2E)-octenoyl-CoA + H2O → (S)-hydroxyoctanoyl-CoA in the mitochondrion. RCR12650 (EC 4.2.1.17), encoded by ECHS1 and EHHADH and HADHA.
- (S)-hydroxyoctanoyl-CoA + NAD+ → 3-oxooctanoyl-CoA + H+ + NADH in the mitochondrion. RCR12651 (EC 1.1.1.35, 1.1.1.211), encoded by HSD17B10 and HADH and HADHA.
- 3-oxooctanoyl-CoA + CoA → acetyl-CoA + hexanoyl-CoA in the mitochondrion. RCR12652 (EC 2.3.1.16, 1.1.1.211), encoded by HADHA and HADHB and ACAA2.
- FAD + hexanoyl-CoA → (2E)-hexenoyl-CoA + FADH2 in the mitochondrion. RCR12653 (EC 1.3.8.5), encoded by ACADSB.
- (2E)-hexenoyl-CoA + H2O → (S)-hydroxyhexanoyl-CoA in the mitochondrion. RCR12654 (EC 4.2.1.17), encoded by ECHS1 and EHHADH and HADHA.
- (S)-hydroxyhexanoyl-CoA + NAD+ → 3-oxohexanoyl-CoA + H+ + NADH in the mitochondrion. RCR12655 (EC 1.1.1.35, 1.1.1.211), encoded by HSD17B10 and HADH and HADHA.
- 3-oxohexanoyl-CoA + CoA → acetyl-CoA + butyryl-CoA in the mitochondrion. RCR12656 (EC 2.3.1.16, 1.1.1.211), encoded by HADHA and HADHB and ACAA2.
- (2E)-decenoyl-CoA ⇌ trans-3-decenoyl-CoA in the mitochondrion. RCR12780 (EC 5.3.3.8), encoded by ECI2 or ECI1.
- (2E)-dodecenoyl-CoA ⇌ (5Z)-dodecenoyl-CoA in the mitochondrion. RCR12732 (EC 5.3.3.8, 5.3.3.-), encoded by ECI2 or ECH1 or ECI1.
- (2E)-dodecenoyl-CoA ⇌ (3Z)-dodecenoyl-CoA in the mitochondrion. RCR12761 (EC 5.3.3.8, 5.3.3.-), encoded by ECI2 or ECH1 or ECI1. PMID 15351645.
- (9E)-tetradecenoyl-CoA + 6 CoA + 5 FAD + 6 H2O + 6 NAD+ → 7 acetyl-CoA + 5 FADH2 + 6 H+ + 6 NADH in the mitochondrion. RCR12657 (EC 4.2.1.17, 1.1.1.35, 1.1.1.211, 1.3.8.7, 1.3.8.8, 1.3.8.9, 2.3.1.16), encoded by HADHA and HADHB and ACAA2.
- (13Z)-octadecenoyl-CoA + 8 CoA + 7 FAD + 8 H2O + 8 NAD+ → 9 acetyl-CoA + 7 FADH2 + 8 H+ + 8 NADH in the mitochondrion. RCR12658 (EC 4.2.1.17, 1.1.1.35, 1.1.1.211, 1.3.8.7, 1.3.8.8, 1.3.8.9, 2.3.1.16), encoded by HADHA and HADHB and ACAA2.
- (9E)-octadecenoyl-CoA + 8 CoA + 7 FAD + 8 H2O + 8 NAD+ → 9 acetyl-CoA + 7 FADH2 + 8 H+ + 8 NADH in the mitochondrion. RCR12659 (EC 4.2.1.17, 1.1.1.35, 1.1.1.211, 1.3.8.7, 1.3.8.8, 1.3.8.9, 2.3.1.16), encoded by HADHA and HADHB and ACAA2.
- (7Z)-octadecenoyl-CoA + 8 CoA + 7 FAD + 8 H2O + 8 NAD+ → 9 acetyl-CoA + 7 FADH2 + 8 H+ + 8 NADH in the mitochondrion. RCR12660 (EC 4.2.1.17, 1.1.1.35, 1.1.1.211, 1.3.8.7, 1.3.8.8, 1.3.8.9, 2.3.1.16), encoded by HADHA and HADHB and ACAA2.
- (6Z,9Z)-octadecadienoyl-CoA + 8 CoA + 6 FAD + 8 H2O + 8 NAD+ → 9 acetyl-CoA + 6 FADH2 + 8 H+ + 8 NADH in the mitochondrion. RCR12661 (EC 4.2.1.17, 1.1.1.35, 1.1.1.211, 1.3.8.7, 1.3.8.8, 1.3.8.9, 2.3.1.16), encoded by HADHA and HADHB and ACAA2.
- 9-eicosenoyl-CoA + 9 CoA + 8 FAD + 9 H2O + 9 NAD+ → 10 acetyl-CoA + 8 FADH2 + 9 H+ + 9 NADH in the mitochondrion. RCR12662 (EC 4.2.1.17, 1.1.1.35, 1.1.1.211, 1.3.8.7, 1.3.8.8, 1.3.8.9, 2.3.1.16), encoded by HADHA and HADHB and ACAA2.
- (8Z,11Z)-eicosadienoyl-CoA + 9 CoA + 7 FAD + 9 H2O + 9 NAD+ → 10 acetyl-CoA + 7 FADH2 + 9 H+ + 9 NADH in the mitochondrion. RCR12663 (EC 4.2.1.17, 1.1.1.35, 1.1.1.211, 1.3.8.7, 1.3.8.8, 1.3.8.9, 2.3.1.16), encoded by HADHA and HADHB and ACAA2.
- (5Z,8Z,11Z)-eicosatrienoyl-CoA + 9 CoA + 6 FAD + 9 H2O + 9 NAD+ → 10 acetyl-CoA + 6 FADH2 + 9 H+ + 9 NADH in the mitochondrion. RCR12664 (EC 4.2.1.17, 1.1.1.35, 1.1.1.211, 1.3.8.7, 1.3.8.8, 1.3.8.9, 2.3.1.16), encoded by HADHA and HADHB and ACAA2.
- (11Z)-docosenoyl-CoA + 10 CoA + 9 FAD + 10 H2O + 10 NAD+ → 11 acetyl-CoA + 9 FADH2 + 10 H+ + 10 NADH in the mitochondrion. RCR12665 (EC 4.2.1.17, 1.1.1.35, 1.1.1.211, 1.3.8.7, 1.3.8.8, 1.3.8.9, 2.3.1.16), encoded by HADHA and HADHB and ACAA2.